# Cobalamin transport and metabolism - Pseudonocardia sp. DSM 110487
KEGG pathway psds04980
Organism: Pseudonocardia sp. DSM 110487 (Prokaryotes > Bacteria > Actinomycetota > Pseudonocardia)
Genes are placed on KEGG's reference pathway by orthology. The organism may not use every step.
Only part of this genome's gene assignments is listed here.
Class: Organismal Systems > Digestive system

## Interactions and regulation (reference wiring, genes placed by orthology)
  Key: -> activation, -| inhibition, => induced expression, =| repressed expression, --- binding, -+- dissociation, ..> indirect effect, -/- lost interaction, ... state change.
  K1T35_40800 [MMAB] -> Cob(II)alamin (binding/association)
  Cobamide coenzyme -> scpA/K1T35_24890 [MUT]
  Cobamide coenzyme --- meaB
  meaB --- scpA/K1T35_24890 [MUT]

## Genes
  metH (K1T35_24340): (GenBank) methionine synthase [K00548; EC 2.1.1.13]
  K1T35_26950: dihydropteroate synthase [K00548; EC 2.1.1.13]
  metH (K1T35_27700): (GenBank) methionine synthase [K00548; EC 2.1.1.13]
  K1T35_40800: cob(I)yrinic acid a,c-diamide adenosyltransferase [K00798; EC 2.5.1.17]
  scpA (K1T35_24885): (GenBank) methylmalonyl-CoA mutase [K01847; EC 5.4.99.2]
  K1T35_24890: methylmalonyl-CoA mutase [K01847; EC 5.4.99.2]
  meaB (K1T35_24880): GTPase [K07588; EC 3.6.5.-]
  meaB (K1T35_40615): GTPase [K07588; EC 3.6.5.-]
